Pathway: Biotin metabolism - Bradyrhizobium sp. BWA-3-5
KEGG pathway brab00780
Organism: Bradyrhizobium sp. BWA-3-5 (Prokaryotes > Bacteria > Alphaproteobacteria > Bradyrhizobium)
Projected from a reference pathway through KEGG orthologs, so not all of it need apply to this organism.
Only part of this genome's gene assignments is listed here.
Class: Metabolism > Metabolism of cofactors and vitamins

[Reactions]
Malonyl-[acp] methyl ester => 3-Ketoglutaryl-[acp] methyl ester. Malonyl-[acp] methyl ester + Malonyl-[acyl-carrier protein] <=> 3-Ketoglutaryl-[acp] methyl ester + CO2 + Acyl-carrier protein (R10115, EC 2.3.1.179, 2.3.1.41). Catalysed by 3-oxoacyl-[acyl-carrier-protein] synthase I: fabB (RX331_00295); 3-oxoacyl-[acyl-carrier-protein] synthase II: RX331_22640, RX331_22645.
Enoylglutaryl-[acp] methyl ester => Glutaryl-[acp] methyl ester. Enoylglutaryl-[acp] methyl ester + NADPH + H+ <=> Glutaryl-[acp] methyl ester + NADP+ (R10118, EC 1.3.1.10). Catalysed by enoyl-[acyl-carrier protein] reductase I: fabI (RX331_09400).
Glutaryl-[acp] methyl ester => 3-Ketopimeloyl-[acp] methyl ester. Glutaryl-[acp] methyl ester + Malonyl-[acyl-carrier protein] <=> 3-Ketopimeloyl-[acp] methyl ester + CO2 + Acyl-carrier protein (R10119, EC 2.3.1.179, 2.3.1.41). Catalysed by 3-oxoacyl-[acyl-carrier-protein] synthase I: fabB; 3-oxoacyl-[acyl-carrier-protein] synthase II: RX331_22640, RX331_22645.
Enoylpimeloyl-[acp] methyl ester => Pimeloyl-[acyl-carrier protein] methyl ester. Enoylpimeloyl-[acp] methyl ester + NADPH + H+ <=> Pimeloyl-[acyl-carrier protein] methyl ester + NADP+ (R10122, EC 1.3.1.10). Catalysed by enoyl-[acyl-carrier protein] reductase I: fabI.
7,8-Diaminononanoate => Dethiobiotin. ATP + 7,8-Diaminononanoate + CO2 <=> ADP + Orthophosphate + Dethiobiotin (R03182, EC 6.3.3.3). Catalysed by dethiobiotin synthetase: bioD (RX331_25565).
Dethiobiotin => Biotin. Dethiobiotin + Sulfur donor + 2 S-Adenosyl-L-methionine + 2 e- + 2 H+ <=> Biotin + 2 L-Methionine + 2 5'-Deoxyadenosine (R01078, EC 2.8.1.6). Catalysed by biotin synthase: bioB (RX331_25580).
8-Amino-7-(carboxyamino)nonanoate => Dethiobiotin. 8-Amino-7-(carboxyamino)nonanoate + ATP <=> Dethiobiotin + ADP + Orthophosphate (R12934, EC 6.3.3.3). Catalysed by dethiobiotin synthetase: bioD.
Biotin => Biotinyl-5'-AMP. ATP + Biotin <=> Diphosphate + Biotinyl-5'-AMP (R01074, EC 6.3.4.15). Catalysed by BirA family transcriptional regulator, biotin operon repressor / biotin---[acetyl-CoA-carboxylase] ligase: RX331_17645.
Biotinyl-5'-AMP => Holo-[carboxylase]. Biotinyl-5'-AMP + Apo-[carboxylase] <=> AMP + Holo-[carboxylase] (R05145, EC 6.3.4.15). Catalysed by BirA family transcriptional regulator, biotin operon repressor / biotin---[acetyl-CoA-carboxylase] ligase: RX331_17645.
